A KEGG organism pathway
Organism: Acidithiobacillus ferrooxidans ATCC 23270 (Prokaryotes > Bacteria > other Pseudomonadota > Acidithiobacillus)
Projected from a reference pathway through KEGG orthologs, so not all of it need apply to this organism.

Reaction sequence 1
1. 3-Phospho-D-glycerate => 3-Phosphonooxypyruvate. 3-Phospho-D-glycerate + NAD+ <=> 3-Phosphonooxypyruvate + NADH + H+ (R01513, EC 1.1.1.95). Catalysed by D-3-phosphoglycerate dehydrogenase / 2-oxoglutarate reductase: serA (AFE_0896).
2. 3-Phosphonooxypyruvate => O-Phospho-L-serine. O-Phospho-L-serine + 2-Oxoglutarate <=> 3-Phosphonooxypyruvate + L-Glutamate (R04173, EC 2.6.1.52). Catalysed by phosphoserine aminotransferase: serC (AFE_0895).
3. O-Phospho-L-serine => L-Serine. O-Phospho-L-serine + H2O <=> L-Serine + Orthophosphate (R00582, EC 3.1.3.3). Catalysed by phosphoserine phosphatase: serB (AFE_0368).

Reaction sequence 2 (genes listed for only part of it)
1. Formaldehyde => Glycerone. Reaction R01440. No gene is listed for this step.
2. Glycerone => Glycerone phosphate. Reaction R01011. No gene is listed for this step.
3. Glycerone phosphate <=> D-Fructose 1,6-bisphosphate. D-Fructose 1,6-bisphosphate <=> Glycerone phosphate + D-Glyceraldehyde 3-phosphate (R01068, EC 4.1.2.13). Catalysed by fructose-bisphosphate aldolase, class II: AFE_1676, fba (AFE_3248); fructose-bisphosphate aldolase / 6-deoxy-5-ketofructose 1-phosphate synthase: AFE_1802.
4. D-Fructose 1,6-bisphosphate => D-Fructose 6-phosphate. D-Fructose 1,6-bisphosphate + H2O <=> D-Fructose 6-phosphate + Orthophosphate (R00762, EC 3.1.3.11). Catalysed by fructose-1,6-bisphosphatase II: glpX (AFE_3253); fructose-1,6-bisphosphatase I: fbp (AFE_0189).

Further reactions
  Glycine => L-Serine. 5,10-Methylenetetrahydrofolate + Glycine + H2O <=> Tetrahydrofolate + L-Serine (R00945, EC 2.1.2.1). Catalysed by glycine hydroxymethyltransferase: glyA (AFE_0295).
  2-Phospho-D-glycerate <=> Phosphoenolpyruvate. 2-Phospho-D-glycerate <=> Phosphoenolpyruvate + H2O (R00658, EC 4.2.1.11). Catalysed by enolase 1/2/3: eno (AFE_0849).
  Phosphoenolpyruvate => Oxaloacetate. Orthophosphate + Oxaloacetate <=> H2O + Phosphoenolpyruvate + CO2 (R00345, EC 4.1.1.31). Catalysed by phosphoenolpyruvate carboxylase: ppc (AFE_1883).
  Oxaloacetate => (S)-Malate. (S)-Malate + NAD+ <=> Oxaloacetate + NADH + H+ (R00342, EC 1.1.1.37). Catalysed by malate dehydrogenase: AFE_3000.
  Acetate <=> Acetyl phosphate. ATP + Acetate <=> ADP + Acetyl phosphate (R00315, EC 2.7.2.1). Catalysed by acetate kinase: ackA (AFE_1810).
  Acetate <=> Acetyl-CoA. ATP + Acetate + CoA <=> AMP + Diphosphate + Acetyl-CoA (R00235, EC 6.2.1.1). Catalysed by acetyl-CoA synthetase: acs (AFE_1969).
  (2R)-3-Sulfolactate => 3-Sulfopyruvate. (2R)-3-Sulfolactate + NAD+ <=> 3-Sulfopyruvate + NADH + H+ (R07136, EC 1.1.1.37). Catalysed by malate dehydrogenase: AFE_3000.
  D-Fructose 6-phosphate => D-Fructose 1,6-bisphosphate. ATP + D-Fructose 6-phosphate <=> ADP + D-Fructose 1,6-bisphosphate (R00756, EC 2.7.1.11). Catalysed by 6-phosphofructokinase 2: AFE_1807.
  L-Serine => 5,10-Methylenetetrahydromethanopterin. L-Serine + 5,6,7,8-Tetrahydromethanopterin <=> 5,10-Methylenetetrahydromethanopterin + Glycine + H2O (R09099, EC 2.1.2.1). Catalysed by glycine hydroxymethyltransferase: glyA.
  2-Phospho-D-glycerate <=> 3-Phospho-D-glycerate (R01518, EC 5.4.2.12). Catalysed by 2,3-bisphosphoglycerate-independent phosphoglycerate mutase: gpmI-2 (AFE_0526), gpmI-1 (AFE_1815).
  Pyruvate => Phosphoenolpyruvate. ATP + Pyruvate + H2O <=> AMP + Phosphoenolpyruvate + Orthophosphate (R00199, EC 2.7.9.2). Catalysed by pyruvate, water dikinase: ppsA (AFE_1816).
  Formaldehyde <=> S-(Hydroxymethyl)glutathione. Glutathione + Formaldehyde <=> S-(Hydroxymethyl)glutathione (R06982, EC 4.4.1.22). Catalysed by S-(hydroxymethyl)glutathione synthase: gfa (AFE_0696).
  S-(Hydroxymethyl)glutathione => S-Formylglutathione. S-(Hydroxymethyl)glutathione + NAD+ <=> S-Formylglutathione + NADH + H+ (R06983, EC 1.1.1.284). Catalysed by S-(hydroxymethyl)glutathione dehydrogenase / alcohol dehydrogenase: AFE_0697.
  S-Formylglutathione => Formate. S-Formylglutathione + H2O <=> Formate + Glutathione (R00527, EC 3.1.2.12). Catalysed by S-formylglutathione hydrolase: fghA (AFE_0698).

Name of this pathway: Methane metabolism - Acidithiobacillus ferrooxidans ATCC 23270
KEGG pathway afr00680
Class: Metabolism > Energy metabolism

Modules complete in this genome
  Serine biosynthesis, glycerate-3P => serine (M00020)
